One subsystem of KBase model GCF_000021885.1, a genome-scale metabolic model of Glaesserella parasuis SH0165: 6 reactions and 5 genes.
The model file names no subsystems; reactions are grouped by the subsystem or pathway that their identifiers have in BiGG, VMH, KEGG or MetaCyc, so a group may be only a fragment of its pathway.

1. Cadmium-translocating P-type ATPase, EC 3.6.3.3, 3.6.3.46, 3.A.3.-.-
   H2O [cytosol] + ATP [cytosol] + Cd2+ [cytosol] → ADP [cytosol] + Phosphate [cytosol] + H+ [cytosol] + Cd2+ [extracellular space]
   Genes: HAPS_RS10460

2. zinc transport via ABC system, EC 3.A.1.15.-, 7.2.2.s
   H2O [cytosol] + ATP [cytosol] + Zn2+ [extracellular space] → ADP [cytosol] + Phosphate [cytosol] + Zn2+ [cytosol] + H+ [cytosol]
   Genes: HAPS_RS00935 and HAPS_RS04440 and HAPS_RS00930

3. sulfate-transporting ATPase, EC 3.6.3.25
   H2O [cytosol] + ATP [cytosol] + Sulfate [extracellular space] → ADP [cytosol] + Phosphate [cytosol] + Sulfate [cytosol] + H+ [cytosol]
   Genes: HAPS_RS00045

4. Hydrogen sulfide oxidation
   Sulfate + H+ → 2 O2 + H2S  (cytosol)

5. ATP phosphohydrolase (ferric-ion-transporting), EC 3.6.3.30, 7.2.2.e
   H2O [cytosol] + ATP [cytosol] + fe3 [extracellular space] → ADP [cytosol] + Phosphate [cytosol] + H+ [cytosol] + fe3 [cytosol]

6. Mercury (Hg+2) ABC transporter
   H2O [cytosol] + ATP [cytosol] + Hg2+ [cytosol] → ADP [cytosol] + Phosphate [cytosol] + H+ [cytosol] + Hg2+ [extracellular space]
   Genes: HAPS_RS10460

Genes: HAPS_RS10460, HAPS_RS00935, HAPS_RS04440, HAPS_RS00930, HAPS_RS00045

Subsystem: Inorganic Ion Transport and Metabolism